Cardiolipin Biosynthesis CL(8:0/14:0/i-14:0/a-21:0) (SMP0230381)

Organism: Homo sapiens
Category: Metabolite Pathway / Metabolic

Description:
Cardiolipin (CL) is an important component of the inner mitochondrial membrane where it constitutes about 20% of the total lipid composition. It is essential for the optimal function of numerous enzymes that are involved in mitochondrial energy metabolism (Wikipedia). Cardiolipin biosynthesis occurs mainly in the mitochondria, but there also exists an alternative synthesis route for CDP-diacylglycerol that takes place in the endoplasmic reticulum. This second route may supplement this pathway. All membrane-localized enzymes are coloured dark green in the image. First, dihydroxyacetone phosphate (or glycerone phosphate) from glycolysis is used by the cytosolic enzyme glycerol-3-phosphate dehydrogenase [NAD(+)] to synthesize sn-glycerol 3-phosphate. Second, the mitochondrial outer membrane enzyme glycerol-3-phosphate acyltransferase esterifies an acyl-group to the sn-1 position of sn-glycerol 3-phosphate to form 1-acyl-sn-glycerol 3-phosphate (lysophosphatidic acid or LPA). Third, the enzyme 1-acyl-sn-glycerol-3-phosphate acyltransferase converts LPA into phosphatidic acid (PA or 1,2-diacyl-sn-glycerol 3-phosphate) by esterifying an acyl-group to the sn-2 position of the glycerol backbone. PA is then transferred to the inner mitochondrial membrane to continue cardiolipin synthesis. Fourth, magnesium-dependent phosphatidate cytidylyltransferase catalyzes the conversion of PA into CDP-diacylglycerol. Fifth, CDP-diacylglycerol--glycerol-3-phosphate 3-phosphatidyltransferase synthesizes phosphatidylglycerophosphate (PGP). Sixth, phosphatidylglycerophosphatase and protein-tyrosine phosphatase dephosphorylates PGP to form phosphatidylglycerol (PG). Last, cardiolipin synthase catalyzes the synthesis of cardiolipin by transferring a phosphatidyl group from a second CDP-diacylglycerol to PG. It requires a divalent metal cation cofactor.

Reactions among these elements:
1. Dihydroxyacetone phosphate + NADH => Glycerol 3-phosphate + NAD; catalysed by Glycerol-3-phosphate dehydrogenase [NAD(+)], cytoplasmic (GPD1)
2. Octanoyl-CoA + Glycerol 3-phosphate => Coenzyme A + LysoPA(8:0/0:0); catalysed by Glycerol-3-phosphate acyltransferase (GPAM)
3. LysoPA(8:0/0:0) + Tetradecanoyl-CoA  => Coenzyme A + PA(8:0/14:0); catalysed by 1-Acyl-sn-glycerol-3-phosphate acyltransferase epsilon

Proteins:
Glycerol-3-phosphate dehydrogenase [NAD(+)], cytoplasmic (GPD1, P21695); 1-Acyl-sn-glycerol-3-phosphate acyltransferase epsilon (AGPAT5, Q9NUQ2); Phosphatidate cytidylyltransferase 2 (CDS2, O95674); CDP-diacylglycerol--glycerol-3-phosphate 3-phosphatidyltransferase, mitochondrial (PGS1, Q32NB8); Phosphatidylglycerophosphatase and protein-tyrosine phosphatase 1 (PTPMT1, Q8WUK0); Cardiolipin synthase (CRLS1, Q9UJA2); Glycerol-3-phosphate acyltransferase

Genes in the diagram:
GPAM

Metabolites:
CDP-DG(i-14:0/a-21:0); Coenzyme A; Cytidine monophosphate; Cytidine triphosphate; Dihydroxyacetone phosphate; Glycerol 3-phosphate; Hydrogen Ion; LysoPA(8:0/0:0); NAD; NADH; Octanoyl-CoA; PA(8:0/14:0); PG(16:0/16:0); Phosphate; Pyrophosphate; Tetradecanoyl-CoA ; Water

References:
PMID 16678169, PMID 21173190, PMID 22409430, PMID 16460752, PMID 24549054, PMID 7772607, PMID 14702039, PMID 17974005